AGORA2 Bacteroides vulgatus ERR2221267: Aminosugar metabolism
Organism: Bacteroides vulgatus ERR2221267
15 reactions and 29 genes.

- N-acetylneuraminate => N-acetyl-D-mannosamine + Pyruvate in the cytosol. N-Acetylneuraminate lyase (EC 4.1.3.3), encoded by ERR2221267.contigs.RAST.CDS.2743.
- N-acetyl-D-glucosamine <=> N-acetyl-D-mannosamine in the cytosol. N-Acetylglucosamine 2-Epimerase (EC 5.1.3.8), encoded by ERR2221267.contigs.RAST.CDS.2742.
- Water + UDP-N-acetyl-alpha-D-glucosamine(2-) <=> N-acetyl-D-mannosamine + proton + UDP in the cytosol. UDP-N-acetyl-D-glucosamine 2-epimerase (Hydrolysis) (EC 3.2.1.183, 5.1.3.14, 5.1.3.7), encoded by ERR2221267.contigs.RAST.CDS.2043.
- N-acetyl-D-glucosamine 6-phosphate(2-) + Water => Acetate + D-Glucosamine 6-phosphate in the cytosol. N-Acetylglucosamine-6-Phosphate Deacetylase (EC 3.5.1.25), encoded by ERR2221267.contigs.RAST.CDS.843 or ERR2221267.contigs.RAST.CDS.1158.
- D-Glucosamine 6-phosphate + Water => D-Fructose 6-phosphate + Ammonium in the cytosol. Glucosamine-6-Phosphate Deaminase (EC 3.5.99.6), encoded by ERR2221267.contigs.RAST.CDS.2739 or ERR2221267.contigs.RAST.CDS.2740.
- D-Fructose 6-phosphate + L-glutamine => D-Glucosamine 6-phosphate + L-glutamate in the cytosol. Glutamine-Fructose-6-Phosphate Transaminase (EC 2.6.1.16), encoded by ERR2221267.contigs.RAST.CDS.495.
- N,N-diacetylchitobiose + Water <=> 2 N-acetyl-D-glucosamine in the cytosol. Hexosaminidase (EC 3.2.1.52), encoded by ERR2221267.contigs.RAST.CDS.1901 or ERR2221267.contigs.RAST.CDS.1161 or ERR2221267.contigs.RAST.CDS.552 or ERR2221267.contigs.RAST.CDS.1588 or ERR2221267.contigs.RAST.CDS.4264 or ERR2221267.contigs.RAST.CDS.1855 or ERR2221267.contigs.RAST.CDS.1085 or ERR2221267.contigs.RAST.CDS.1163 or ERR2221267.contigs.RAST.CDS.4102 or ERR2221267.contigs.RAST.CDS.4057 or ERR2221267.contigs.RAST.CDS.1167.
- ATP + D-Glucosamine => ADP + D-Glucosamine 6-phosphate + proton in the cytosol. Hexokinase (D-Glucosamine:ATP) (EC 2.7.1.1, 2.7.1.8), no gene assigned.
- N-Acetyl-D-glucosamine 1-phosphate + proton + UTP => Diphosphate + UDP-N-acetyl-alpha-D-glucosamine(2-) in the cytosol. UDP-N-Acetylglucosamine Diphosphorylase (EC 2.7.7.23), no gene assigned.
- UDP-N-acetyl-alpha-D-glucosamine(2-) <=> UDP-N-acetyl-D-mannosamine in the cytosol. UDP-N-acetylglucosamine 2-epimerase (EC 5.1.3.14), encoded by ERR2221267.contigs.RAST.CDS.2043.
- UDP-N-acetyl-D-mannosamine + Undecaprenyl diphospho N-acetyl-glucosamine <=> N-Acetyl-beta-D-mannosaminyl-1,4-N-acetyl-D- glucosaminyldiphosphoundecaprenol + proton + UDP in the cytosol. beta-1,4-N-acetylmannosaminyltransferase (EC 2.4.1.187), encoded by ERR2221267.contigs.RAST.CDS.2494 or ERR2221267.contigs.RAST.CDS.2061 or ERR2221267.contigs.RAST.CDS.3361.
- UDP-N-acetyl-alpha-D-glucosamine(2-) <=> UDP-N-acetyl-D-galactosamine(2-) in the cytosol. UDP-N-Acetylglucosamine 4-Epimerase (EC 5.1.3.7), encoded by ERR2221267.contigs.RAST.CDS.2169 or ERR2221267.contigs.RAST.CDS.4295 or ERR2221267.contigs.RAST.CDS.2449.
- (R)-3-Hydroxytetradecanoyl-[acyl-carrier protein] + UDP-N-acetyl-alpha-D-glucosamine(2-) <=> acyl carrier protein + UDP-3-O-(3-hydroxytetradecanoyl)-N-acetylglucosamine in the cytosol. UDP-N-acetylglucosamine acyltransferase (EC 2.3.1.129), encoded by ERR2221267.contigs.RAST.CDS.1912 or ERR2221267.contigs.RAST.CDS.3075.
- Phosphoenolpyruvate + UDP-N-acetyl-alpha-D-glucosamine(2-) <=> hydrogenphosphate + UDP-N-acetyl-3-O-(1-carboxyvinyl)-D-glucosamine in the cytosol. UDP-N-acetylglucosamine 1-carboxyvinyltransferase (EC 2.5.1.7), encoded by ERR2221267.contigs.RAST.CDS.1387.
- UDP-D-galactose(2-) => UDP-D-galacto-1,4-furanose in the cytosol. UDPgalactopyranose mutase (EC 5.4.99.9), encoded by ERR2221267.contigs.RAST.CDS.2713.